Xenobiotics metabolism in Enterococcus faecalis ERV31
Subsystem of AGORA2 Enterococcus faecalis ERV31, a genome-scale metabolic model of Enterococcus faecalis ERV31, version 2.01. It holds 32 reactions and 29 genes.

1. 5-Amino-4-imidazole carboxylate synthase (AIZLCS)
   5-Aminoimidazole + CO2 ⇌ 4-Amino-5-imidazolecarboxylic acid + H+  (cytosol)
   Genes: WP_002355939.1

2. alcophosphamide:NAD+ oxidoreductase (APOR)
   Aldophosphamide + H+ + NADH ⇌ Alcophosphamide + NAD+  (cytosol)
   Genes: WP_002382342.1 or HMPREF1332_RS06135 or HMPREF1332_RS07030 or HMPREF1332_RS01115 or WP_002359028.1

3. 2-carboxybenzaldehyde dehydrogenase (CBZALDDH)
   H2O + NAD+ + o-Formylbenzoic acid ⇌ 2 H+ + NADH + Phthalate  (cytosol)
   Genes: WP_002382160.1 or HMPREF1332_RS14680

4. 3-Carboxy-2-hydroxymuconate semialdehyde decarboxylase (CHMSADC)
   2-Hydroxymuconate semialdehyde + CO2 ⇌ 3-Carboxy-2-hydroxymuconate semialdehyde + H+  (cytosol)
   Genes: WP_002355939.1

5. cyclic-imide amidohydrolase (decyclicizing) (CIAH)
   H2O + 2,5-Pyrroledione ⇌ H+ + Maleamate  (cytosol)
   Genes: HMPREF1332_RS09000 or WP_002382662.1

6. Bis(4-chlorophenyl)methane carboxylase (CLPMC)
   Bis(4-chlorophenyl)methane + CO2 ⇌ Bis(4-chlorophenyl)acetate + H+  (cytosol)
   Genes: WP_002355939.1

7. cis-3-Chloro-2-propene-1-ol:NAD+ oxidoreductase (CLPOR)
   cis-3-Chloro-2-propene-1-ol + NAD+ ⇌ cis-3-Chloroallyl aldehyde + H+ + NADH  (cytosol)
   Genes: HMPREF1332_RS07030 or HMPREF1332_RS01115 or WP_002359028.1 or WP_002382342.1 or HMPREF1332_RS06135

8. Cyromazine hydrolase (CMZNH)
   Cyclopropylmelamine + H2O + H+ ⇌ N-Cyclopropylammeline + Ammonium  (cytosol)
   Genes: HMPREF1332_RS02415

9. N-Cyclopropylammeline Hydrolase (CPAMLNH)
   N-Cyclopropylammeline + H2O + H+ ⇌ N-Cyclopropylammelide + Ammonium  (cytosol)
   Genes: HMPREF1332_RS02415

10. N-Cyclopropylammelide Hydrolase (CPALDH)
   N-Cyclopropylammelide + H2O + H+ ⇌ Cyanuric acid + Cyclopropylamine  (cytosol)
   Genes: HMPREF1332_RS02415

11. Cephalosporin-C acetylhdrolase (CSPRNAH)
   Cephalosporin C + H2O ⇌ Acetate + Deacetylcephalosporin C + H+  (cytosol)
   Genes: WP_002383919.1

12. Dichloromethane chloride-lyase (chloride-hydrolysing) (DCMTHCL)
   Dichloromethane + H2O ⇌ 2 Hydrochloric Acid + formaldehyde  (cytosol)
   Genes: HMPREF1332_RS08285 or WP_002382554.1

13. formaldehyde:NAD+ oxidoreductase (mycothiol-formylating) (FALDOR)
   formaldehyde + Mycothiol + NAD+ ⇌ H+ + NADH + S-Formylmycothiol  (cytosol)
   Genes: WP_002382160.1 or HMPREF1332_RS14680

14. 5-deoxy-5-fluorocytidine aminohydrolase (DOFCAH)
   5-Deoxy-5-fluorocytidine + H2O + H+ ⇌ 5-Deoxy-5-fluorouridine + Ammonium  (cytosol)
   Genes: HMPREF1332_RS04980

15. N-Formimino-L-aspartate hydroxylase (FASPH)
   N-Formimino-L-aspartate ⇌ H2O + Imidazolone acetate  (cytosol)
   Genes: HMPREF1332_RS04710 or WP_002416185.1 or HMPREF1332_RS10475

16. N-Formimino-L-aspartate iminohydrolase (FASPIH)
   H2O + N-Formimino-L-aspartate ⇌ N-Formyl-L-aspartate + Ammonium  (cytosol)
   Genes: HMPREF1332_RS10540

17. 5-fluorouridine monophosphate:diphosphate phospho-alpha-D-ribosyl-transferase (FUMNPRT)
   5-Fluorouracil + H+ + 5-Phospho-alpha-D-ribose 1-diphosphate ⇌ 5-Fluorouridine monophosphate + Diphosphate  (cytosol)
   Genes: WP_002382407.1 or HMPREF1332_RS06830

18. 2-Hydroxy-cyclohexan-1-one amidohydrolase (HCHAH)
   epsilon-Caprolactam + H2O ⇌ 6-Aminohexanoate  (cytosol)
   Genes: HMPREF1332_RS10475 or WP_002416185.1 or HMPREF1332_RS04710

19. 2-Hydroxyisophthalate Decarboxylase (HIPDC)
   H+ + 2-Hydroxy-1,3-benzenedicarboxylic acid ⇌ CO2 + Salicylic acid, o-Hydroxybenzoic acid  (cytosol)
   Genes: WP_002355939.1

20. Trichloroethanol:NAD+ Oxidoreductase (HMR_7038), EC 1.1.1.1
   Chloral Hydrate + H+ + NADH → Trichloroethanol + H2O + NAD+  (cytosol)
   Genes: WP_002359028.1 or HMPREF1332_RS07030 or HMPREF1332_RS01115 or WP_002382342.1 or HMPREF1332_RS06135

21. 4-Hydroxymethylsalicylaldehyde: NAD+ Oxidoreductase (HMSALDOR)
   2-Hydroxy-4-hydroxymethyl-benzaldehyde + H2O + NAD+ ⇌ 4-Hydroxymethylsalicylate + 2 H+ + NADH  (cytosol)
   Genes: WP_002382160.1 or HMPREF1332_RS14680

22. 1-Hydroxy-2-naphthaldehyde: NAD+ Oxidoreductase (HNALDOR)
   1-Hydroxy-2-naphthaldehyde + H2O + NAD+ ⇌ 1-Hydroxy-2-naphthoate + 2 H+ + NADH  (cytosol)
   Genes: WP_002382160.1 or HMPREF1332_RS14680

23. 4-hydroxy-5-phenyltetrahydro-1,3-oxazin-2-one:NAD+ oxidoreductase (HPTHOOR)
   4-Hydroxy-5-phenyltetrahydro-1,3-oxazin-2-one + NAD+ ⇌ 5-Phenyl-1,3-oxazinane-2,4-dione + H+ + NADH  (cytosol)
   Genes: HMPREF1332_RS07030 or HMPREF1332_RS01115 or WP_002359028.1 or WP_002382342.1 or HMPREF1332_RS06135

24. ATP:5-methyldeoxycytidine-5-phosphate phosphotransferase (MDOCPPT)
   ATP + Deoxy-5-methylcytidylate ⇌ 5-Methyldeoxycytidine diphosphate + ADP  (cytosol)
   Genes: WP_002356761.1

25. 3-Methylsalicylaldehyde: NAD+ Oxidoreductase (MSALDOR)
   H2O + 2-Hydroxy-3-methylbenzaldehyde + NAD+ ⇌ 3-Methylsalicylate + 2 H+ + NADH  (cytosol)
   Genes: HMPREF1332_RS14680 or WP_002382160.1

26. 1-Naphthaldehyde: NAD+ Oxidoreductase (NPTHALDOR)
   1-Naphthaldehyde + H2O + NAD+ ⇌ alpha-Naphthoic acid + 2 H+ + NADH  (cytosol)
   Genes: HMPREF1332_RS14680 or WP_002382160.1

27. 2-Naphthaldehyde: NAD+ Oxidoreductase (NPTHLTOR)
   2-Naphthaldehyde + H2O + NAD+ ⇌ beta-Naphthoic acid + 2 H+ + NADH  (cytosol)
   Genes: WP_002382160.1 or HMPREF1332_RS14680

28. 2-phenyl-1,3-propanediol monocarbamate:NAD+ oxidoreductase (PPDMCOR)
   2-Phenyl-1,3-propanediol monocarbamate + NAD+ ⇌ 3-Carbamoyl-2-phenylpropionaldehyde + H+ + NADH  (cytosol)
   Genes: WP_002359028.1 or HMPREF1332_RS07030 or HMPREF1332_RS01115 or WP_002382342.1 or HMPREF1332_RS06135

29. ATP:streptomycin 6-phosphotransferase (SMCNPT)
   ATP + Streptomycin ⇌ ADP + Streptomycin 6-phosphate  (cytosol)
   Genes: HMPREF1332_RS04575 or WP_002355594.1

30. trans-3-Chloro-2-propene-1-ol:NAD+ oxidoreductase (TCLPOR)
   NAD+ + trans-3-Chloro-2-propene-1-ol ⇌ H+ + NADH + trans-3-Chloroallyl aldehyde  (cytosol)
   Genes: WP_002382342.1 or HMPREF1332_RS06135 or WP_002359028.1 or HMPREF1332_RS07030 or HMPREF1332_RS01115

31. 6-thioinosine 5-monophosphate:NAD+ oxidoreductase (TIMNPOR)
   6-Thioinosine 5-monophosphate + H2O + NAD+ ⇌ 6-Thioxanthine 5-monophosphate + H+ + NADH  (cytosol)
   Genes: WP_002355966.1

32. ATP:viomycin O-phosphotransferase (VMCNPT)
   ATP + Viomycin ⇌ ADP + H+ + O-Phosphoviomycin  (cytosol)
   Genes: WP_002383476.1 or WP_002356498.1 or HMPREF1332_RS02600 or WP_002383001.1

Genes: WP_002355939.1, WP_002382342.1, HMPREF1332_RS06135, HMPREF1332_RS07030, HMPREF1332_RS01115, WP_002359028.1, WP_002382160.1, HMPREF1332_RS14680, HMPREF1332_RS09000, WP_002382662.1, HMPREF1332_RS02415, WP_002383919.1, HMPREF1332_RS08285, WP_002382554.1, HMPREF1332_RS04980, HMPREF1332_RS04710, WP_002416185.1, HMPREF1332_RS10475, HMPREF1332_RS10540, WP_002382407.1, HMPREF1332_RS06830, WP_002356761.1, HMPREF1332_RS04575, WP_002355594.1, WP_002355966.1, WP_002383476.1, WP_002356498.1, HMPREF1332_RS02600, WP_002383001.1